Gut microbiome atlas model msp_0299, a genome-scale metabolic model of [Eubacterium] ramulus (metagenomic species pangenome msp_0299): subsystems with one or two reactions
The model file names no subsystems; reactions are grouped by the subsystem or pathway that their identifiers have in BiGG, VMH, KEGG or MetaCyc, so a group may be only a fragment of its pathway.

1. Pyrophosphate phosphohydrolase, EC 3.6.1.1
   H2O + PPi => 2 Phosphate + 2 H+  (cytosol)
Subsystem: (aminomethyl)phosphonate degradation

1. pyruvate:NAD+ 2-oxidoreductase (CoA-acetylating), EC 1.2.4.1, 1.8.1.4, 2.3.1.12, 1.2.1.51
   NAD + CoA + Pyruvate => NADH + CO2 + Acetyl-CoA  (cytosol)
Subsystem: pyruvate fermentation to acetate and lactate I

1. Superoxide:superoxide oxidoreductase, EC 1.15.1.1
   2 O2- => O2 + H2O2  (cytosol)
Subsystem: superoxide radicals degradation

1. (3S)-Citryl-CoA oxaloacetate-lyase, EC 4.1.3.34
   Acetyl-CoA + Oxaloacetate => (3S)-Citryl-CoA  (cytosol)
Subsystem: Carbon fixation pathways in prokaryotes

1. GTP 7,8-8,9-dihydrolase, EC 3.5.4.16
   H2O + GTP => Formate + H+ + 7,8-Dihydroneopterin 3'-triphosphate  (cytosol)
Subsystem: superpathway of chorismate metabolism

1. O-Acetyl-L-homoserine acetate-lyase (adding methanethiol), EC 2.5.1.49, 4.2.99.10
   MTTL + O-Acetyl-L-homoserine => Acetate + L-Methionine + H+  (cytosol)
Subsystem: S-methyl-5-thio-alpha-D-ribose 1-phosphate degradation II

1. Phosphoenolpyruvate:glycerone phosphotransferase, EC 2.7.1.121
   Phosphoenolpyruvate + Glycerone => Pyruvate + Glycerone-phosphate  (cytosol)
Subsystem: glycerol degradation V

1. D-Fructose 6-phosphate:D-glyceraldehyde-3-phosphate glycolaldehyde, EC 2.2.1.1
   D-fructose-6-phosphate + Glyceraldehyde3-phosphate <=> D-Xylulose5-phosphate + D-Erythrose4-phosphate  (cytosol)
2. Sedoheptulose 1,7-bisphosphate D-glyceraldehyde-3-phosphate-lyase, EC 4.1.2.13
   Sedoheptulose 1,7-bisphosphate <=> Glycerone-phosphate + D-Erythrose4-phosphate  (cytosol)
Subsystem: Carbon fixation in photosynthetic organisms

1. D-Arabinose-5-phosphate ketol-isomerase, EC 5.3.1.13
   D-Arabinose5-phosphate <=> D-Ribulose5-phosphate  (cytosol)
Subsystem: superpathway of (Kdo)2-lipid A biosynthesis

1. UDP galactose:undecaprenyl-phosphate galactose phosphotransferase, EC 2.7.8.6
   UDP-galactose + Undecaprenylphosphate <=> UMP + alpha-D-Galactosyl-diphosphoundecaprenol  (cytosol)
Subsystem: succinoglycan biosynthesis

1. 4-hydroxy-2-oxo-heptandioate succinate semialdehyde-lyase, EC 4.1.2.-
   4-Hydroxy-2-ketopimelate <=> Pyruvate + 4-Oxobutanoate  (cytosol)
2. 5-Oxopent-3-ene-1,2,5-tricarboxylate carboxy-lyase, EC 4.1.1.68
   H+ + 5-Carboxy-2-oxohept-3-enedioate => CO2 + 2-Oxohept-3-enedioate  (cytosol)
Subsystem: 4-hydroxyphenylacetate degradation

1. ATP:Sedoheptulose 7-phosphate 1-phosphotransferase, EC 2.7.1.11
   ATP + Sedoheptulose7-phosphate => ADP + Sedoheptulose 1,7-bisphosphate  (cytosol)
Subsystem: sedoheptulose bisphosphate bypass

1. L-Aspartate-4-semialdehyde hydro-lyase (adding pyruvate and, EC 4.2.1.52
   Pyruvate + L-Aspartate4-semialdehyde => 2 H2O + H+ + Dihydrodipicolinate  (cytosol)
Subsystem: L-lysine biosynthesis I

1. Itaconate:CoA ligase (ADP-forming), EC 6.2.1.5
   ATP + CoA + Itaconate <=> ADP + Phosphate + Itaconyl-CoA  (cytosol)
Subsystem: C5-Branched dibasic acid metabolism

1. 3alpha,7alpha,12alpha-Trihydroxy-5beta-cholanate:NAD+, EC 1.1.1.159
   NADH + H+ + 3alpha,12alpha-Dihydroxy-7-oxo-5beta-cholanate => NAD + Cholate  (cytosol)
Subsystem: glycocholate metabolism (bacteria)

1. (R)-Propane-1,2-diol:NAD+ oxidoreductase, EC 1.1.1.77
   NADH + H+ + D-Lactaldehyde => NAD + (R)-1,2-Propanediol  (cytosol)
Subsystem: methylglyoxal degradation VI

1. 3-mercaptopyruvate:cyanide sulfurtransferase, EC 2.8.1.2
   HCN + Mercaptopyruvate <=> Pyruvate + H+ + Thiocyanate  (cytosol)
Subsystem: L-cysteine degradation III

1. O3-Acetyl-L-serine acetate-lyase (adding hydrogen sulfide), EC 2.5.1.47
   O-Acetyl-L-serine + Selenide <=> Acetate + H+ + Selenocysteine  (cytosol)
Subsystem: superpathway of seleno-compound metabolism

1. epsilon-Caprolactone lactonohydrolase, EC 3.1.1.17
   H2O + 2-Oxepanone => H+ + 6-Hydroxyhexanoate  (cytosol)
2. 6-Hydroxyhexanoate:NADP+ oxidoreductase, EC 1.1.1.2
   NADPH + H+ + 6-Oxohexanoate => NADP + 6-Hydroxyhexanoate  (cytosol)
Subsystem: Caprolactam degradation

1. D-threo-2,4-diaminopentanoate:NADP+ oxidoreductase(phosphorylating), EC 1.2.1.12, 1.4.1.12
   H2O + NADP + 2,4-Diaminopentanoate <=> NADPH + NH3 + H+ + 2-Amino-4-oxopentanoate  (cytosol)
Subsystem: D-Arginine and D-ornithine metabolism

1. 3-Ketolactose galactohydrolase, EC 3.2.1.23
   H2O + 3-Ketolactose => beta-D-Glucose + 3-Keto-beta-D-galactose  (cytosol)
Subsystem: lactose degradation II

1. cis-4,5-dihydroxycyclohexa-1(6),2-diene-1,2-dicarboxylate:NAD+, EC 1.3.1.64
   NAD + Phthalate-4,5-cis-dihydrodiol => NADH + H+ + 4,5-Dihydroxyphthalate  (cytosol)
Subsystem: Polycyclic aromatic hydrocarbon degradation

1. 2-Hydroxy-6-oxoocta-2,4,7-trienoate formylhydrolase, EC 3.7.1.9
   H2O + 2-Hydroxy-6-oxoocta-2,4,7-trienoate => H+ + Acrylate + Oxopent-4-enoate  (cytosol)
2. AMID5, EC 3.5.1.4
   H2O + Acrylamide => NH3 + Acrylate  (cytosol)
Subsystem: Styrene degradation

1. rxn03796, EC 2.3.1.16, 2.3.1.-
   CoA + Benzoyl acetyl-CoA => Acetyl-CoA + Benzoyl-CoA  (cytosol)
Subsystem: Ethylbenzene degradation

1. 4-(Ethylamino)-2-hydroxy-6-(isopropylamino)-1,3,5-triazine, EC 3.5.99.3
   Ethylamine + N-Isopropylammelide => H2O + H+ + Hydroxyatrazine  (cytosol)
2. 4-(ethylamino)-2-hydroxy-6-(isopropylamino)-1,3,5-triazine, EC 3.5.99.3
   H2O + 2-Chloro-4-hydroxy-6-amino-1,3,5-triazine <=> H+ + Cl- + Ammelide  (cytosol)
Subsystem: Atrazine degradation

1. UDP-N-acetyl-D-mannosamine:N-acetyl-beta-D-, EC 2.4.1.187
   UDP-N-acetyl-D-mannosamine + Undecaprenyl diphospho N-acetyl-glucosamine <=> UDP + N-Acetyl-beta-D-mannosaminyl-1,4-N-acetyl-D- glucosaminyldiphosphoundecaprenol  (cytosol)
Subsystem: poly(ribitol phosphate) wall teichoic acid biosynthesis I (B. subtilis)

1. (S)-3-Hydroxybutanoyl-CoA:NADP+ oxidoreductase, EC 1.1.1.157
   NADPH + H+ + Acetoacetyl-CoA => NADP + 3-Hydroxybutanoyl-CoA  (cytosol)
Subsystem: acetyl-CoA fermentation to butanoate II

1. rxn03874, EC 4.2.1.17
   H2O + Crotonyl-CoA <=> 3-Hydroxybutanoyl-CoA  (cytosol)
Subsystem: unsaturated, even numbered fatty acid beta-oxidation

1. FMNH2:NAD+ oxidoreductase, EC 1.5.1.29
   NADH + FMN + H+ => NAD + FMNH2  (cytosol)
2. FMNH2:NADP+ oxidoreductase, EC 1.5.1.29
   NADPH + FMN + H+ => NADP + FMNH2  (cytosol)
Subsystem: Butirosin and neomycin biosynthesis

1. 2-Hydroxy-5-methyl-cis,cis-muconic-semialdehyde formylhydrolase, EC 3.7.1.9
   H2O + 2-Hydroxy-5-methyl-cis,cis-muconic semialdehyde => Formate + H+ + 2-Hydroxy-cis-hex-2,4-dienoate  (cytosol)
Subsystem: Xylene degradation

1. sedoheptulose-7-phosphate:D-glyceraldehyde-3-phosphate, EC 2.2.1.1
   ribose-5-phosphate + Aminofructose 6-phosphate => Sedoheptulose7-phosphate + Iminoerythrose 4-phosphate  (cytosol)
Subsystem: Biosynthesis of ansamycins

1. alcohol:NAD+ oxidoreductase, EC 1.1.1.1
   NADH + H+ + 1-Naphthaldehyde => NAD + 1-Naphthalenemethanol  (cytosol)
2. alcohol:NAD+ oxidoreductase, EC 1.1.1.1
   NADH + H+ + 2-Naphthaldehyde => NAD + (2-Naphthyl)methanol  (cytosol)
Subsystem: Naphthalene degradation

1. 1,2-Dihydronaphthalene-1,2-diol dehydrogenase, EC 1.3.1.20
   NADP + 1,2-Dihydronaphthalene-1,2-diol => NADPH + H+ + 1,2-Naphthalenediol  (cytosol)
2. Trichloroethanol:NAD+ oxidoreductase, EC 1.1.1.1
   NADH + H+ + Chloral hydrate => H2O + NAD + Trichloroethanol  (cytosol)
Subsystem: Metabolism of xenobiotics by cytochrome P450

1. S-adenosyl-L-methionine:precorrin-1 C-methyltransferase, EC 2.1.1.107
   S-Adenosyl-homocysteine + H+ + Precorrin 2 => S-Adenosyl-L-methionine + Precorrin 1  (cytosol)
2. S-adenosyl-L-methionine:uroporphyrinogen-III C-methyltransferase, EC 2.1.1.107
   S-Adenosyl-homocysteine + H+ + Precorrin 1 => S-Adenosyl-L-methionine + UroporphyrinogenIII  (cytosol)
Subsystem: adenosylcobalamin biosynthesis II (aerobic)

1. S-adenosyl-L-methionine:sarcosine N-methyltransferase, EC 2.1.1.156, 2.1.1.157
   S-Adenosyl-L-methionine + Sarcosine => S-Adenosyl-homocysteine + H+ + Dimethylglycine  (cytosol)
Subsystem: glycine betaine biosynthesis IV (from glycine)

1. fatty-acid--CoA ligase (tetradecanoate), EC 6.2.1.3
   ATP + CoA + H+ + Myristic acid => PPi + AMP + Myristoyl-CoA  (cytosol)
Subsystem: long-chain fatty acid activation

1. GDPmannose:dolichyl-phosphate O-beta-D-mannosyltransferase, EC 2.4.1.83
   GDP-mannose + Dolichyl phosphate <=> GDP + Dolichyl phosphate D-mannose  (cytosol)
Subsystem: N-Glycan biosynthesis

1. S-(5-deoxy-D-ribos-5-yl)-L-homocysteine homocysteine-lyase, EC 4.4.1.21
   S-Ribosylhomocysteine => Homocysteine + 4-5-dihydroxy-2-3-pentanedione  (cytosol)
Subsystem: S-adenosyl-L-methionine cycle I

1. Acetyl-CoA:1-alkyl-sn-glycero-3-phosphate 2-O-acetyltransferase, EC 2.3.1.51
   Acyl-CoA + 1-Alkyl-sn-glycero-3-phosphate => CoA + 2-Acyl-1-alkyl-sn-glycero-3-phosphate  (cytosol)
Subsystem: Ether lipid metabolism

1. N-Acetyl-D-galactosaminyl-(N-acetylneuraminyl)-D-galactosyl-D-, EC 3.2.1.52
   H2O + GM2 => N-Acetyl-D-chondrosamine + GM3  (cytosol)
Subsystem: Glycosphingolipid biosynthesis - ganglio series

1. Penicillin hydrolase, EC 3.5.2.6
   H2O + Penam => H+ + Penicilloic acid  (cytosol)
Subsystem: Penicillin and cephalosporin biosynthesis

1. rxn07456, EC 6.3.5.5
   2 ATP + NH3 + H2CO3 => 2 ADP + Phosphate + H+ + Carbamoylphosphate  (cytosol)
Subsystem: UREA CYCLE

1. D-Ala-D-Ala dipeptidase, EC 3.4.13.22, 3.4.17.14
   H2O + Ala-Ala <=> 2 D-Alanine  (cytosol)
Subsystem: vancomycin resistance I

1. rxn07489, EC 3.1.3.-
   H2O + L-Galactose 1-phosphate => Phosphate + H+ + L-Galactose  (cytosol)
Subsystem: Ascorbate and aldarate metabolism

1. rxn07573, EC 1.1.1.-
   NADPH + H+ + 3-Oxostearoyl-CoA => NADP + 3-Hydroxystearoyl-CoA  (cytosol)
Subsystem: Biosynthesis of unsaturated fatty acids

1. enoyl-[acyl-carrier-protein] reductase (NADH) (n-C16:0), EC 1.3.1.9
   NADH + H+ + (2E)-Hexadecenoyl-[acp] => NAD + Palmitoyl-ACP  (cytosol)
2. fatty-acyl-ACP hydrolase, EC 3.1.2.14
   H2O + Palmitoyl-ACP => H+ + Palmitate + ACP  (cytosol)
Subsystem: superpathway of fatty acid biosynthesis II (plant)

1. Spermidine acetyltransferase, EC 2.3.1.57
   Acetyl-CoA + Spermidine => CoA + H+ + N1-Acetylspermidine  (cytosol)
Subsystem: spermine and spermidine degradation I

1. stearoyl-glycerol-3-phosphate O-acyltransferase, EC 2.3.1.15
   Glycerol-3-phosphate + strcoa => CoA + 1-octadecanoyl-sn-glycerol 3-phosphate  (cytosol)
Subsystem: superpathway of phospholipid biosynthesis I (bacteria)

1. rxn11510, EC 2.7.1.-
   ATP + fructoselysine => ADP + Fructoselysine 6-phosphate  (cytosol)
Subsystem: fructoselysine and psicoselysine degradation

1. beta-D-glucuronoside glucuronosohydrolase, EC 3.2.1.31
   H2O + Luteolin 7-O-[beta-D-glucuronosyl-(1->2)-beta-D-glucuronide]-4'-O-beta-D- glucuronide => Glucuronate + Luteolin 7-O-beta-D-diglucuronide  (cytosol)
Subsystem: Flavone and flavonol biosynthesis

1. 1,5-anhydro-D-mannitol:NADP+ oxidoreductase, EC 1.1.1.292
   NADPH + H+ + 1,5-Anhydro-D-fructose => NADP + 1,5-Anhydro-D-mannitol  (cytosol)
Subsystem: 1,5-anhydrofructose degradation

1. protein N6-(octanoyl)lysine:sulfur sulfurtransferase, EC 2.8.1.8
   2 S-Adenosyl-L-methionine + 2 S + Protein N6-(octanoyl)lysine => 2 L-Methionine + 2 5'-Deoxyadenosine + Protein N6-(lipoyl)lysine  (cytosol)
Subsystem: Lipoic acid metabolism

1. acetyl-CoA:demethylphosphinothricin N-acetyltransferase, EC 2.3.1.-, 2.3.1.183
   Acetyl-CoA + Demethylphosphinothricin <=> CoA + N-Adpt  (cytosol)
Subsystem: Phosphonate and phosphinate metabolism

1. S-sulfanylglutathione:oxygen oxidoreductase, EC 1.13.11.18
   H2O + O2 + S-Sulfanylglutathione => GSH + Sulfite  (cytosol)
Subsystem: sulfide oxidation III (persulfide dioxygenase)

1. 2-dehydro-L-idonate:NADP+ 5-oxidoreductase, EC 1.1.1.274
   NADP + L-Sorbosonate <=> NADPH + H+ + 2,5-diketo-D-gluconate  (cytosol)
Subsystem: ketogluconate metabolism

1. dTDP-4-oxo-2,6-dideoxy-D-glucose:NADP+ 3-oxidoreductase, EC 1.1.1.-
   NADPH + H+ + dTDP-3,4-dioxo-2,6-dideoxy-D-glucose <=> NADP + dTDP-4-oxo-2,6-dideoxy-D-glucose  (cytosol)
Subsystem: Polyketide sugar unit biosynthesis

1. ATP synthase (four protons for one ATP) (periplasm), EC 3.6.3.14, 7.1.2.2
   ADP [cytosol] + Phosphate [cytosol] + 4 H+ [extracellularC] => H2O [cytosol] + ATP [cytosol] + 3 H+ [cytosol]
Subsystem: ATP biosynthesis

1. 4-Methyl-2-oxopentanoate:NAD+ oxidoreductase, EC 1.2.1.25
   ADP + Phosphate + Isovaleryl-CoA => ATP + CoA + Isovaleric acid  (cytosol)
Subsystem: L-leucine degradation I